Cardiolipin Biosynthesis CL(18:2(9Z,12Z)/18:0/16:1(9Z)/20:4(5Z,8Z,11Z,14Z)) (SMP0217238)

Organism: Homo sapiens
Category: Metabolic

Description:
Cardiolipin (CL) is an important component of the inner mitochondrial membrane where it constitutes about 20% of the total lipid composition. It is essential for the optimal function of numerous enzymes that are involved in mitochondrial energy metabolism (Wikipedia). Cardiolipin biosynthesis occurs mainly in the mitochondria, but there also exists an alternative synthesis route for CDP-diacylglycerol that takes place in the endoplasmic reticulum. This second route may supplement this pathway. All membrane-localized enzymes are coloured dark green in the image. First, dihydroxyacetone phosphate (or glycerone phosphate) from glycolysis is used by the cytosolic enzyme glycerol-3-phosphate dehydrogenase [NAD(+)] to synthesize sn-glycerol 3-phosphate. Second, the mitochondrial outer membrane enzyme glycerol-3-phosphate acyltransferase esterifies an acyl-group to the sn-1 position of sn-glycerol 3-phosphate to form 1-acyl-sn-glycerol 3-phosphate (lysophosphatidic acid or LPA). Third, the enzyme 1-acyl-sn-glycerol-3-phosphate acyltransferase converts LPA into phosphatidic acid (PA or 1,2-diacyl-sn-glycerol 3-phosphate) by esterifying an acyl-group to the sn-2 position of the glycerol backbone. PA is then transferred to the inner mitochondrial membrane to continue cardiolipin synthesis. Fourth, magnesium-dependent phosphatidate cytidylyltransferase catalyzes the conversion of PA into CDP-diacylglycerol. Fifth, CDP-diacylglycerol--glycerol-3-phosphate 3-phosphatidyltransferase synthesizes phosphatidylglycerophosphate (PGP). Sixth, phosphatidylglycerophosphatase and protein-tyrosine phosphatase dephosphorylates PGP to form phosphatidylglycerol (PG). Last, cardiolipin synthase catalyzes the synthesis of cardiolipin by transferring a phosphatidyl group from a second CDP-diacylglycerol to PG. It requires a divalent metal cation cofactor.

References:
PMID 21173190, PMID 22409430, PMID 18238778, PMID 16460752, PMID 24549054, PMID 7772607, PMID 14702039, PMID 17974005